Vitamin B2 metabolism in Eggerthella lenta
Subsystem of Eggerthella_lenta_ATCC_25559 (turnbaughlab/2022_Elenta_metabolicReconstructions), a genome-scale metabolic model of Eggerthella lenta. It holds 5 reactions and 10 genes.

1. flavin reductase (NAD) (FLVRx), EC 1.5.1.36, 1.5.1.41
   H+ + NADH + Riboflavin => NAD+ + Reduced riboflavin  (cytosol)
   Genes: Eggerthella_lenta_ATCC25559.CDS.2233_CDS or Eggerthella_lenta_ATCC25559.CDS.2233

2. GTP diphosphokinase (GTPDPK), EC 2.7.6.5
   ATP + GTP => AMP + Guanosine 3-diphosphate 5-triphosphate + H+  (cytosol)
   Genes: (Eggerthella_lenta_ATCC25559.CDS.1058 or Eggerthella_lenta_ATCC25559.CDS.1058_CDS) or (Eggerthella_lenta_ATCC25559.CDS.1829 or Eggerthella_lenta_ATCC25559.CDS.1829_CDS)

3. 5-Nucleotidase (dTMP) (NTD5_a), EC 3.1.3.35, 3.1.3.5, 3.1.3.89
   H2O + NMN => phosphate + N-Ribosylnicotinamide  (cytosol)
   Genes: Eggerthella_lenta_ATCC25559.CDS.1857_CDS or Eggerthella_lenta_ATCC25559.CDS.1857

4. Riboflavin Kinase (RBFK), EC 2.7.1.26
   ATP + Riboflavin => ADP + FMN + H+  (cytosol)
   Genes: (Eggerthella_lenta_ATCC25559.CDS.3074 or Eggerthella_lenta_ATCC25559.CDS.3074_CDS) and (Eggerthella_lenta_ATCC25559.CDS.3074 or Eggerthella_lenta_ATCC25559.CDS.3074_CDS)

5. FMN Adenylyltransferase (FMNAT), EC 2.7.7.2
   ATP + FMN + H+ => FAD + Diphosphate  (cytosol)
   Genes: (Eggerthella_lenta_ATCC25559.CDS.3074_CDS or Eggerthella_lenta_ATCC25559.CDS.3074) and (Eggerthella_lenta_ATCC25559.CDS.3074_CDS or Eggerthella_lenta_ATCC25559.CDS.3074)

Genes: Eggerthella_lenta_ATCC25559.CDS.2233_CDS, Eggerthella_lenta_ATCC25559.CDS.2233, Eggerthella_lenta_ATCC25559.CDS.3074_CDS, Eggerthella_lenta_ATCC25559.CDS.3074, Eggerthella_lenta_ATCC25559.CDS.1058, Eggerthella_lenta_ATCC25559.CDS.1058_CDS, Eggerthella_lenta_ATCC25559.CDS.1829, Eggerthella_lenta_ATCC25559.CDS.1829_CDS, Eggerthella_lenta_ATCC25559.CDS.1857_CDS, Eggerthella_lenta_ATCC25559.CDS.1857